Fatty acid activation in an organism or community that the file does not name
Subsystem of SRR9275259.asm1 (Gibbons-Lab/2021_microbiome_course_data), a genome-scale metabolic model of an organism or community that the file does not name. It holds 7 reactions and 7 genes.
The model file names no subsystems; reactions are grouped by the subsystem or pathway that their identifiers have in BiGG, VMH, KEGG or MetaCyc, so a group may be only a fragment of its pathway.

reaction | equation | compartment | EC | gene rule | PMID
FACOAL160: Fatty acid  CoA ligase  hexadecanoate | ATP + CoA + Hexadecanoate (n-C16:0) -> AMP + Palmitoyl-CoA (n-C16:0CoA) + Diphosphate | cytosol | 6.2.1.3 | k141_1643_67 or k141_1643_72 or k141_277_24 or k141_598_106 or k141_598_184 or k141_860_40 | -
FACOAL161: Fatty acid  CoA ligase  hexadecenoate | ATP + CoA + Hexadecenoate (n-C16:1) -> AMP + Hexadecenoyl-CoA (n-C16:1CoA) + Diphosphate | cytosol | - | k141_1643_67 or k141_1643_72 or k141_277_24 or k141_598_106 or k141_598_184 or k141_860_40 | -
FACOAL180: Fatty acid  CoA ligase  octadecanoate | ATP + CoA + Octadecanoate (n-C18:0) -> AMP + Diphosphate + Stearoyl-CoA (n-C18:0CoA) | cytosol | 6.2.1.3 | k141_1643_67 or k141_1643_72 or k141_277_24 or k141_598_106 or k141_598_184 or k141_860_40 | -
FACOAL181: Fatty acid  CoA ligase  octadecenoate | ATP + CoA + Octadecenoate (n-C18:1) -> AMP + Octadecenoyl-CoA (n-C18:1CoA) + Diphosphate | cytosol | - | k141_1527_83 or k141_1643_67 or k141_1643_72 or k141_277_24 or k141_598_106 or k141_598_184 or k141_860_40 | -
FACOAL1812: Fatty-acid--CoA ligase | ATP + CoA + Vaccenic acid -> AMP + Diphosphate + Vaccenyl coenzyme A | cytosol | - | k141_1643_67 or k141_1643_72 or k141_598_106 or k141_598_184 | -
FACOAL1821: Linoleic acid:CoA ligase (AMP-forming) | ATP + CoA + Linoleic acid (all cis C18:2) n-6 -> AMP + Linoleic coenzyme A + Diphosphate | cytosol | 6.2.1.3 | k141_1643_67 or k141_1643_72 or k141_277_24 or k141_598_106 or k141_598_184 or k141_860_40 | -
FACOAL80: Fatty-acid--CoA ligase (octanoate) | ATP + CoA + Octanoate (n-C8:0) -> AMP + Octanoyl-CoA (n-C8:0CoA) + Diphosphate | cytosol | 6.2.1.3 | k141_1643_67 or k141_1643_72 or k141_277_24 or k141_598_106 or k141_598_184 or k141_860_40 | -

Genes: k141_1643_67, k141_1643_72, k141_277_24, k141_598_106, k141_598_184, k141_860_40, k141_1527_83